Aminosugar metabolism in Mycobacterium abscessus 6G 0125 R
Subsystem of AGORA2 Mycobacterium abscessus 6G 0125 R, a genome-scale metabolic model of Mycobacterium abscessus 6G 0125 R, version 2.01. It holds 10 reactions and 11 genes.
Reactions are grouped by the subsystem they have in other AGORA2 strains.

1. N-Acetylglucosamine-6-Phosphate Deacetylase (AGDC), EC 3.5.1.25
   N-acetyl-D-glucosamine 6-phosphate(2-) + H2O => Acetate + D-Glucosamine 6-phosphate  (cytoplasm)
   Genes: HJ83_RS03270
   Rhea 22939; KEGG R02059; MetaNetX MNXR95528

2. Glucosamine-6-Phosphate Deaminase (G6PDA), EC 3.5.99.6
   D-Glucosamine 6-phosphate + H2O => D-Fructose 6-phosphate + Ammonium  (cytoplasm)
   Genes: HJ83_RS03265
   Rhea 12175; KEGG R00765; MetaNetX MNXR99905

3. Glutamine-Fructose-6-Phosphate Transaminase (GF6PTA), EC 2.6.1.16
   D-Fructose 6-phosphate + L-glutamine => D-Glucosamine 6-phosphate + L-glutamate  (cytoplasm)
   Genes: 1001740.3.2828.peg
   MetaNetX MNXR100107

4. Hexosaminidase (AHEXASE3), EC 3.2.1.52
   N,N-diacetylchitobiose + H2O <=> 2 N-acetyl-D-glucosamine  (cytoplasm)
   Genes: HJ83_RS07405
   MetaNetX MNXR5635

5. UDP-N-Acetylglucosamine Diphosphorylase (UAGDP), EC 2.7.7.23
   N-Acetyl-D-glucosamine 1-phosphate + H+ + UTP => Diphosphate + UDP-N-acetyl-alpha-D-glucosamine(2-)  (cytoplasm)
   Genes: 1001740.3.204_5_4.peg
   MetaNetX MNXR105033

6. UDP-N-acetylglucosamine 2-epimerase (UAG2E), EC 5.1.3.14
   UDP-N-acetyl-alpha-D-glucosamine(2-) <=> UDP-N-acetyl-D-mannosamine  (cytoplasm)
   MetaNetX MNXR55976

7. beta-1,4-N-acetylmannosaminyltransferase (UACMAMAT), EC 2.4.1.187
   UDP-N-acetyl-D-mannosamine + Undecaprenyl diphospho N-acetyl-glucosamine <=> N-Acetyl-beta-D-mannosaminyl-1,4-N-acetyl-D- glucosaminyldiphosphoundecaprenol + H+ + UDP  (cytoplasm)
   MetaNetX MNXR71097

8. UDP-N-Acetylglucosamine 4-Epimerase (UAG4E), EC 5.1.3.7
   UDP-N-acetyl-alpha-D-glucosamine(2-) <=> UDP-N-acetyl-D-galactosamine(2-)  (cytoplasm)
   Genes: HJ83_RS22675 or HJ83_RS09670 or HJ83_RS02520 or HJ83_RS07745
   MetaNetX MNXR55978

9. UDP-N-acetylglucosamine 1-carboxyvinyltransferase (EC 2.5.1.7) (UAGCVT_r)
   Phosphoenolpyruvate + UDP-N-acetyl-alpha-D-glucosamine(2-) <=> phosphate + UDP-N-acetyl-3-O-(1-carboxyvinyl)-D-glucosamine  (cytoplasm)
   Genes: HJ83_RS22120
   MetaNetX MNXR55980

10. UDPgalactopyranose mutase (UDPGALM), EC 5.4.99.9
   UDP-D-galactose(2-) => UDP-D-galacto-1,4-furanose  (cytoplasm)
   Genes: HJ83_RS04180
   MetaNetX MNXR55999